Redox cofactors in an organism or community that the file does not name
Subsystem of Model Exported from COBRA Toolbox (emilpaulitz/PCM), a genome-scale metabolic model of an organism or community that the file does not name. It holds 3 reactions and 2 genes.

1. Alternative NAD(P)H-ubiquinone oxidoreductase C1, EC 1.10.3.11
   O2, oxygen + 2 Plastoquinol-9 -> 2 H2O, water + 2 Plastoquinone-9  (chloroplast)
   Genes: ATKyr_1_4G29720

2. Alternative NAD(P)H-ubiquinone oxidoreductase C1, EC 1.6.5.9
   NADH + H+, proton + Plastoquinone-9 -> Plastoquinol-9 + NAD+  (chloroplast)
   Genes: ATKyr_1_5G17450

3. Alternative NAD(P)H-ubiquinone oxidoreductase C1, EC 1.6.5.9
   NADPH + H+, proton + Plastoquinone-9 -> NADP+ + Plastoquinol-9  (chloroplast)
   Genes: ATKyr_1_5G17450